Amino sugar and nucleotide sugar metabolism in Homo sapiens
Subsystem of blankName (saracardoso/Metabolic_Models), a genome-scale metabolic model of Homo sapiens. It holds 32 reactions and 31 genes.

1. MAR03986
   2 chitin-component + H2O -> chitobiose  (extracellular)
   Genes: CHIT1 or CHIA
   Evidence: PMID 17267599 Closed in the default model.

2. MAR03988, EC 3.2.1.52
   chitobiose + H2O -> 2 N-acetylglucosamine  (lysosome)
   Genes: HEXB or HEXD or HEXA
   Evidence: PMID 10481922, 2423070, 6219664, 758959

3. MAR04124, EC 4.1.1.35
   H+ + UDP-glucuronate -> CO2 + UDP-xylose  (endoplasmic reticulum)
   Genes: UXS1
   Evidence: PMID 11877387

4. MAR04494, EC 2.7.1.1
   ATP + glucosamine -> ADP + glucosamine-6-phosphate + H+  (cytosol)
   Genes: GCK or HKDC1 or HK1 or HK2 or HK3
   Evidence: PMID 16906315, 7061426, 7150652, 8717435 Closed in the default model.

5. MAR04299, EC 3.5.99.6
   glucosamine-6-phosphate + H2O -> fructose-6-phosphate + H+ + NH3  (cytosol)
   Genes: GNPDA1 or GNPDA2
   Evidence: PMID 10481053, 12965206, 14484386, 7577655 Closed in the default model.

6. MAR04300, EC 2.6.1.16
   fructose-6-phosphate + glutamine -> glucosamine-6-phosphate + glutamate  (cytosol)
   Genes: GFPT2 or GFPT1
   Evidence: PMID 10806197, 1247594

7. MAR04628, EC 2.3.1.4
   acetyl-CoA + glucosamine-6-phosphate -> CoA + H+ + N-acetylglucosamine-6-phosphate  (cytosol)
   Genes: GNPNAT1
   Evidence: PMID 10777580, 13428743, 2390284

8. MAR04629, EC 3.5.1.25
   H2O + N-acetylglucosamine-6-phosphate -> acetate + glucosamine-6-phosphate  (cytosol)
   Genes: AMDHD2 or CEMP1 Closed in the default model.

9. MAR04631, EC 5.4.2.3
   N-acetylglucosamine-6-phosphate -> N-acetylglucosamine-1-phosphate  (cytosol)
   Genes: PGM3
   Evidence: PMID 11004509, 1149741

10. MAR04158, EC 2.7.7.23
   H+ + N-acetylglucosamine-1-phosphate + UTP -> PPi + UDP-N-acetylglucosamine  (cytosol)
   Genes: UAP1 or UAP1L1
   Evidence: PMID 6303311

11. MAR04526, EC 5.1.3.14
   H2O + UDP-N-acetylglucosamine -> H+ + N-acetyl-D-mannosamine + UDP  (cytosol)
   Genes: GNE
   Evidence: PMID 10431835, 15748884, 3740419, 4337336, 5063602, 5417402, 9305887, 9305888 Closed in the default model.

12. MAR04527, EC 5.1.3.8
   N-acetyl-D-mannosamine <-> N-acetylglucosamine  (cytosol)
   Genes: RENBP
   Evidence: PMID 10502668, 11098137, 3977862, 3995085, 6303311, 9990133

13. MAR04524, EC 2.7.1.59
   ATP + N-acetylglucosamine -> ADP + H+ + N-acetylglucosamine-6-phosphate  (cytosol)
   Genes: NAGK
   Evidence: PMID 10824116, 9523722

14. MAR04528, EC 2.7.1.60
   ATP + N-acetyl-D-mannosamine -> ADP + H+ + N-acetylmannosamine-6-phosphate  (cytosol)
   Genes: GNE
   Evidence: PMID 10431835, 6303311

15. MAR04529, EC 2.5.1.56, 2.5.1.57
   H2O + N-acetylmannosamine-6-phosphate + PEP -> N-acetylneuraminate-9-phosphate + Pi  (cytosol)
   Genes: NANS
   Evidence: PMID 10749855, 11886839, 3977862, 6093772

16. MAR04530, EC 3.1.3.29
   H2O + N-acetylneuraminate-9-phosphate -> N-acetylneuraminate + Pi  (cytosol)
   Genes: NANP
   Evidence: PMID 16237198, 6093772, 6651781

17. MAR04531, EC 1.14.18.2
   H+ + N-acetylneuraminate + NADH + O2 -> H2O + NAD+ + neungc  (cytosol)
   Evidence: PMID 11522391, 12192086

18. MAR04532, EC 2.7.7.43
   CMP-neuNGc + PPi <-> CTP + neungc  (cytosol)
   Genes: CMAS
   Evidence: PMID 1577759, 422125, 4288894, 4803836, 9689047

19. MAR08377, EC 2.7.7.43
   CTP + N-acetylneuraminate -> CMP-N-acetylneuraminate + PPi  (cytosol)
   Genes: CMAS

20. MAR08373
   N-acetyl-D-mannosamine + pyruvate <-> N-acetylneuraminate  (cytosol)
   Genes: NPL

21. MAR04525, EC 5.1.3.14
   H2O + UDP-N-acetylglucosamine -> H+ + N-acetyl-D-mannosamine + UDP  (endoplasmic reticulum)
   Genes: GNE
   Evidence: PMID 10431835, 15748884, 3740419, 4337336, 5063602, 5417402, 9305887, 9305888 Closed in the default model.

22. MAR04533, EC 1.14.18.2
   CMP-neuNGc + H2O + NAD+ -> CMP-N-acetylneuraminate + H+ + NADH + O2  (cytosol)
   Evidence: PMID 11211935, 2249689, 8112313 Closed in the default model.

23. MAR04534, EC 1.14.18.2
   CMP-neuNGc + H2O + NADP+ -> CMP-N-acetylneuraminate + H+ + NADPH + O2  (cytosol)
   Evidence: PMID 10052592, 1964451, 2249689

24. MAR04536, EC 2.7.7.43
   CMP-N-acetylneuraminate + PPi <-> CTP + N-acetylneuraminate  (nucleus)
   Genes: CMAS
   Evidence: PMID 6084482, 9689047

25. MAR08366
   ATP + N-acetylgalactosamine -> ADP + H+ + N-acetylgalactosamine-1-phosphate  (cytosol)

26. MAR08368
   H+ + N-acetylgalactosamine-1-phosphate + UTP -> PPi + UDP-N-acetyl-D-galactosamine  (cytosol)

27. MAR04159, EC 5.1.3.7
   UDP-N-acetyl-D-galactosamine -> UDP-N-acetylglucosamine  (cytosol)
   Genes: GALE
   Evidence: PMID 11841944, 2820646, 656081 Closed in the default model.

28. MAR08367
   ITP + N-acetylgalactosamine -> H+ + IDP + N-acetylgalactosamine-1-phosphate  (cytosol) Closed in the default model.

29. MAR08371
   H2O + mannose-6-phosphate + PEP -> 3-deoxy-D-glycero-D-galacto-2-nonulosonic acid-9-phosphate + Pi  (cytosol)
   Genes: NANS

30. MAR08372
   3-deoxy-D-glycero-D-galacto-2-nonulosonic acid-9-phosphate + H2O -> 3-deoxy-D-glycero-D-galacto-2-nonulosonic acid + Pi  (cytosol)

31. MAR08375, EC 3.2.1.14
   chitin-component + H2O -> N-acetylglucosamine  (cytosol)
   Genes: MANSC1 or CHI3L1 or CHIT1 or CHIA Closed in the default model.

32. MAR08376, EC 3.2.1.14
   chitin-component + H2O -> N-acetylglucosamine  (extracellular)
   Genes: CHIA Closed in the default model.

Genes: CHIT1, CHIA, HEXB, HEXD, HEXA, UXS1, UAP1, UAP1L1, GALE, GNPDA1, GNPDA2, GFPT2, GFPT1, GCK, HKDC1, HK1, HK2, HK3, NAGK, GNE, RENBP, NANS, NANP, CMAS, GNPNAT1, AMDHD2, CEMP1, PGM3, NPL, MANSC1, CHI3L1